Pathway: Fatty acid metabolism - Chiloscyllium punctatum (brownbanded bambooshark)
KEGG pathway cpun01212
Organism: Chiloscyllium punctatum (brownbanded bambooshark) (Eukaryotes > Animals > other Vertebrates > Cartilaginous fishes)
The steps and any description are KEGG's general ones. This genome's genes are matched to them by orthology.
Class: Pathway map

## Fatty acid biosynthesis, elongation (module M00083, complete in this genome)
1) Acetyl-[acyl-carrier protein] + Malonyl-[acyl-carrier protein] => Acetoacetyl-[acp]. Acetyl-[acyl-carrier protein] + Malonyl-[acyl-carrier protein] <=> Acetoacetyl-[acp] + CO2 + Acyl-carrier protein (R04355, EC 2.3.1.179, 2.3.1.85). Catalysed by fatty acid synthase, animal type: fasn (140463974); 3-oxoacyl-[acyl-carrier-protein] synthase II: oxsm (140480407).
2) Acetoacetyl-[acp] => (3R)-3-Hydroxybutanoyl-[acyl-carrier protein]. (3R)-3-Hydroxybutanoyl-[acyl-carrier protein] + NADP+ <=> Acetoacetyl-[acp] + NADPH + H+ (R04533, EC 2.3.1.85). Catalysed by fatty acid synthase, animal type: fasn.
3) (3R)-3-Hydroxybutanoyl-[acyl-carrier protein] => But-2-enoyl-[acyl-carrier protein]. (3R)-3-Hydroxybutanoyl-[acyl-carrier protein] <=> But-2-enoyl-[acyl-carrier protein] + H2O (R04428, EC 2.3.1.85, 4.2.1.-). Catalysed by fatty acid synthase, animal type: fasn; 3-hydroxyacyl-thioester dehydratase, animal type: rpp14 (140483799).
4) But-2-enoyl-[acyl-carrier protein] => Butyryl-[acp]. Butyryl-[acp] + NADP+ <=> But-2-enoyl-[acyl-carrier protein] + NADPH + H+ (R04430, EC 2.3.1.85, 1.3.1.-). Catalysed by fatty acid synthase, animal type: fasn; mitochondrial enoyl-[acyl-carrier protein] reductase / trans-2-enoyl-CoA reductase: mecr (140453411).
5) Butyryl-[acp] + Malonyl-[acyl-carrier protein] => 3-Oxohexanoyl-[acp]. Butyryl-[acp] + Malonyl-[acyl-carrier protein] <=> 3-Oxohexanoyl-[acp] + CO2 + Acyl-carrier protein (R04952, EC 2.3.1.179, 2.3.1.85). Catalysed by fatty acid synthase, animal type: fasn; 3-oxoacyl-[acyl-carrier-protein] synthase II: oxsm.
6) 3-Oxohexanoyl-[acp] => (3R)-3-Hydroxyhexanoyl-[acyl-carrier protein]. (3R)-3-Hydroxyhexanoyl-[acyl-carrier protein] + NADP+ <=> 3-Oxohexanoyl-[acp] + NADPH + H+ (R04953, EC 2.3.1.85). Catalysed by fatty acid synthase, animal type: fasn.
7) (3R)-3-Hydroxyhexanoyl-[acyl-carrier protein] => trans-Hex-2-enoyl-[acp]. (3R)-3-Hydroxyhexanoyl-[acyl-carrier protein] <=> trans-Hex-2-enoyl-[acp] + H2O (R04954, EC 2.3.1.85, 4.2.1.-). Catalysed by fatty acid synthase, animal type: fasn; 3-hydroxyacyl-thioester dehydratase, animal type: rpp14.
8) trans-Hex-2-enoyl-[acp] => Hexanoyl-[acp]. Hexanoyl-[acp] + NADP+ <=> trans-Hex-2-enoyl-[acp] + NADPH + H+ (R04956, EC 2.3.1.85, 1.3.1.-). Catalysed by fatty acid synthase, animal type: fasn; mitochondrial enoyl-[acyl-carrier protein] reductase / trans-2-enoyl-CoA reductase: mecr.
9) Hexanoyl-[acp] + Malonyl-[acyl-carrier protein] => 3-Oxooctanoyl-[acp]. Hexanoyl-[acp] + Malonyl-[acyl-carrier protein] <=> 3-Oxooctanoyl-[acp] + CO2 + Acyl-carrier protein (R04957, EC 2.3.1.179, 2.3.1.85). Catalysed by fatty acid synthase, animal type: fasn; 3-oxoacyl-[acyl-carrier-protein] synthase II: oxsm.
10) 3-Oxooctanoyl-[acp] => (3R)-3-Hydroxyoctanoyl-[acyl-carrier protein]. (3R)-3-Hydroxyoctanoyl-[acyl-carrier protein] + NADP+ <=> 3-Oxooctanoyl-[acp] + NADPH + H+ (R04536, EC 2.3.1.85). Catalysed by fatty acid synthase, animal type: fasn.
11) (3R)-3-Hydroxyoctanoyl-[acyl-carrier protein] => trans-Oct-2-enoyl-[acp]. (3R)-3-Hydroxyoctanoyl-[acyl-carrier protein] <=> trans-Oct-2-enoyl-[acp] + H2O (R04537, EC 2.3.1.85, 4.2.1.-). Catalysed by fatty acid synthase, animal type: fasn; 3-hydroxyacyl-thioester dehydratase, animal type: rpp14.
12) trans-Oct-2-enoyl-[acp] => Octanoyl-[acp]. Octanoyl-[acp] + NADP+ <=> trans-Oct-2-enoyl-[acp] + NADPH + H+ (R04959, EC 2.3.1.85, 1.3.1.-). Catalysed by fatty acid synthase, animal type: fasn; mitochondrial enoyl-[acyl-carrier protein] reductase / trans-2-enoyl-CoA reductase: mecr.
13) Octanoyl-[acp] + Malonyl-[acyl-carrier protein] => 3-Oxodecanoyl-[acp]. Octanoyl-[acp] + Malonyl-[acyl-carrier protein] <=> 3-Oxodecanoyl-[acp] + CO2 + Acyl-carrier protein (R04960, EC 2.3.1.179, 2.3.1.85). Catalysed by fatty acid synthase, animal type: fasn; 3-oxoacyl-[acyl-carrier-protein] synthase II: oxsm.
14) 3-Oxodecanoyl-[acp] => (3R)-3-Hydroxydecanoyl-[acyl-carrier protein]. (3R)-3-Hydroxydecanoyl-[acyl-carrier protein] + NADP+ <=> 3-Oxodecanoyl-[acp] + NADPH (R04534, EC 2.3.1.85). Catalysed by fatty acid synthase, animal type: fasn.
15) (3R)-3-Hydroxydecanoyl-[acyl-carrier protein] => trans-Dec-2-enoyl-[acp]. (3R)-3-Hydroxydecanoyl-[acyl-carrier protein] <=> trans-Dec-2-enoyl-[acp] + H2O (R04535, EC 2.3.1.85, 4.2.1.-). Catalysed by fatty acid synthase, animal type: fasn; 3-hydroxyacyl-thioester dehydratase, animal type: rpp14.
16) trans-Dec-2-enoyl-[acp] => Decanoyl-[acp]. Decanoyl-[acp] + NADP+ <=> trans-Dec-2-enoyl-[acp] + NADPH + H+ (R04962, EC 2.3.1.85, 1.3.1.-). Catalysed by fatty acid synthase, animal type: fasn; mitochondrial enoyl-[acyl-carrier protein] reductase / trans-2-enoyl-CoA reductase: mecr.
17) Decanoyl-[acp] + Malonyl-[acyl-carrier protein] => 3-Oxododecanoyl-[acp]. Decanoyl-[acp] + Malonyl-[acyl-carrier protein] <=> 3-Oxododecanoyl-[acp] + CO2 + Acyl-carrier protein (R04963, EC 2.3.1.179, 2.3.1.85). Catalysed by fatty acid synthase, animal type: fasn; 3-oxoacyl-[acyl-carrier-protein] synthase II: oxsm.
18) 3-Oxododecanoyl-[acp] => (3R)-3-Hydroxydodecanoyl-[acyl-carrier protein]. (3R)-3-Hydroxydodecanoyl-[acyl-carrier protein] + NADP+ <=> 3-Oxododecanoyl-[acp] + NADPH + H+ (R04964, EC 2.3.1.85). Catalysed by fatty acid synthase, animal type: fasn.
19) (3R)-3-Hydroxydodecanoyl-[acyl-carrier protein] => trans-Dodec-2-enoyl-[acp]. (3R)-3-Hydroxydodecanoyl-[acyl-carrier protein] <=> trans-Dodec-2-enoyl-[acp] + H2O (R04965, EC 2.3.1.85, 4.2.1.-). Catalysed by fatty acid synthase, animal type: fasn; 3-hydroxyacyl-thioester dehydratase, animal type: rpp14.
20) trans-Dodec-2-enoyl-[acp] => Dodecanoyl-[acyl-carrier protein]. Dodecanoyl-[acyl-carrier protein] + NADP+ <=> trans-Dodec-2-enoyl-[acp] + NADPH + H+ (R04725, EC 2.3.1.85, 1.3.1.-). Catalysed by fatty acid synthase, animal type: fasn; mitochondrial enoyl-[acyl-carrier protein] reductase / trans-2-enoyl-CoA reductase: mecr.
21) Dodecanoyl-[acyl-carrier protein] + Malonyl-[acyl-carrier protein] => 3-Oxotetradecanoyl-[acp]. Dodecanoyl-[acyl-carrier protein] + Malonyl-[acyl-carrier protein] <=> 3-Oxotetradecanoyl-[acp] + CO2 + Acyl-carrier protein (R04726, EC 2.3.1.179, 2.3.1.85). Catalysed by fatty acid synthase, animal type: fasn; 3-oxoacyl-[acyl-carrier-protein] synthase II: oxsm.
22) 3-Oxotetradecanoyl-[acp] => (3R)-3-Hydroxytetradecanoyl-[acyl-carrier protein]. (3R)-3-Hydroxytetradecanoyl-[acyl-carrier protein] + NADP+ <=> 3-Oxotetradecanoyl-[acp] + NADPH + H+ (R04566, EC 2.3.1.85). Catalysed by fatty acid synthase, animal type: fasn.
23) (3R)-3-Hydroxytetradecanoyl-[acyl-carrier protein] => trans-Tetradec-2-enoyl-[acp]. (3R)-3-Hydroxytetradecanoyl-[acyl-carrier protein] <=> trans-Tetradec-2-enoyl-[acp] + H2O (R04568, EC 2.3.1.85, 4.2.1.-). Catalysed by fatty acid synthase, animal type: fasn; 3-hydroxyacyl-thioester dehydratase, animal type: rpp14.
24) trans-Tetradec-2-enoyl-[acp] => Tetradecanoyl-[acp]. Tetradecanoyl-[acp] + NADP+ <=> trans-Tetradec-2-enoyl-[acp] + NADPH + H+ (R04967, EC 2.3.1.85, 1.3.1.-). Catalysed by fatty acid synthase, animal type: fasn; mitochondrial enoyl-[acyl-carrier protein] reductase / trans-2-enoyl-CoA reductase: mecr.
25) Tetradecanoyl-[acp] + Malonyl-[acyl-carrier protein] => 3-Oxohexadecanoyl-[acp]. Tetradecanoyl-[acp] + Malonyl-[acyl-carrier protein] <=> 3-Oxohexadecanoyl-[acp] + CO2 + Acyl-carrier protein (R04968, EC 2.3.1.179, 2.3.1.85). Catalysed by fatty acid synthase, animal type: fasn; 3-oxoacyl-[acyl-carrier-protein] synthase II: oxsm.
26) 3-Oxohexadecanoyl-[acp] => (3R)-3-Hydroxypalmitoyl-[acyl-carrier protein]. (3R)-3-Hydroxypalmitoyl-[acyl-carrier protein] + NADP+ <=> 3-Oxohexadecanoyl-[acp] + NADPH + H+ (R04543, EC 2.3.1.85). Catalysed by fatty acid synthase, animal type: fasn.
27) (3R)-3-Hydroxypalmitoyl-[acyl-carrier protein] => trans-Hexadec-2-enoyl-[acp]. (3R)-3-Hydroxypalmitoyl-[acyl-carrier protein] <=> trans-Hexadec-2-enoyl-[acp] + H2O (R04544, EC 2.3.1.85, 4.2.1.-). Catalysed by fatty acid synthase, animal type: fasn; 3-hydroxyacyl-thioester dehydratase, animal type: rpp14.
28) trans-Hexadec-2-enoyl-[acp] => Hexadecanoyl-[acp]. Hexadecanoyl-[acp] + NADP+ <=> trans-Hexadec-2-enoyl-[acp] + NADPH + H+ (R04970, EC 2.3.1.85, 1.3.1.-). Catalysed by fatty acid synthase, animal type: fasn; mitochondrial enoyl-[acyl-carrier protein] reductase / trans-2-enoyl-CoA reductase: mecr.

## beta-Oxidation (module M00087, complete in this genome)
1) Palmitoyl-CoA => trans-Hexadec-2-enoyl-CoA. Palmitoyl-CoA + FAD <=> trans-Hexadec-2-enoyl-CoA + FADH2 (R01279, EC 1.3.3.6, 1.3.8.7). Catalysed by acyl-CoA oxidase: acox1 (140463823), acox3 (140479552); acyl-CoA dehydrogenase: acadm (140480152).
2) trans-Hexadec-2-enoyl-CoA <=> (S)-3-Hydroxyhexadecanoyl-CoA. (S)-3-Hydroxyhexadecanoyl-CoA <=> trans-Hexadec-2-enoyl-CoA + H2O (R04738, EC 4.2.1.17). Catalysed by enoyl-CoA hydratase: echs1 (140484655); enoyl-CoA hydratase / long-chain 3-hydroxyacyl-CoA dehydrogenase: 140467200.
3) (S)-3-Hydroxyhexadecanoyl-CoA <=> 3-Oxopalmitoyl-CoA. (S)-3-Hydroxyhexadecanoyl-CoA + NAD+ <=> 3-Oxopalmitoyl-CoA + NADH + H+ (R04737, EC 1.1.1.211, 1.1.1.35). Catalysed by 3-hydroxyacyl-CoA dehydrogenase: hadh (140485609); enoyl-CoA hydratase / long-chain 3-hydroxyacyl-CoA dehydrogenase: 140467200.
4) 3-Oxopalmitoyl-CoA <=> Tetradecanoyl-CoA + Acetyl-CoA. Tetradecanoyl-CoA + Acetyl-CoA <=> CoA + 3-Oxopalmitoyl-CoA (R03991, EC 2.3.1.16). Catalysed by acetyl-CoA acyltransferase 2: acaa2 (140479990); acetyl-CoA acyltransferase: hadhb (140467202); acetyl-CoA acyltransferase 1: acaa1 (140480858).
5) Tetradecanoyl-CoA => trans-Tetradec-2-enoyl-CoA. Tetradecanoyl-CoA + FAD <=> trans-Tetradec-2-enoyl-CoA + FADH2 (R03990, EC 1.3.3.6, 1.3.8.7). Catalysed by acyl-CoA oxidase: acox1, acox3; acyl-CoA dehydrogenase: acadm.
6) trans-Tetradec-2-enoyl-CoA <=> (S)-3-Hydroxytetradecanoyl-CoA. (S)-3-Hydroxytetradecanoyl-CoA <=> trans-Tetradec-2-enoyl-CoA + H2O (R04740, EC 4.2.1.17). Catalysed by enoyl-CoA hydratase: echs1; enoyl-CoA hydratase / long-chain 3-hydroxyacyl-CoA dehydrogenase: 140467200.
7) (S)-3-Hydroxytetradecanoyl-CoA <=> 3-Oxotetradecanoyl-CoA. (S)-3-Hydroxytetradecanoyl-CoA + NAD+ <=> 3-Oxotetradecanoyl-CoA + NADH (R04739, EC 1.1.1.211, 1.1.1.35). Catalysed by 3-hydroxyacyl-CoA dehydrogenase: hadh; enoyl-CoA hydratase / long-chain 3-hydroxyacyl-CoA dehydrogenase: 140467200.
8) 3-Oxotetradecanoyl-CoA <=> Lauroyl-CoA + Acetyl-CoA. Lauroyl-CoA + Acetyl-CoA <=> CoA + 3-Oxotetradecanoyl-CoA (R03858, EC 2.3.1.16). Catalysed by acetyl-CoA acyltransferase 2: acaa2; acetyl-CoA acyltransferase: hadhb; acetyl-CoA acyltransferase 1: acaa1.
9) Lauroyl-CoA => 2-trans-Dodecenoyl-CoA. Lauroyl-CoA + FAD <=> 2-trans-Dodecenoyl-CoA + FADH2 (R03857, EC 1.3.3.6, 1.3.8.7). Catalysed by acyl-CoA oxidase: acox1, acox3; acyl-CoA dehydrogenase: acadm.
10) 2-trans-Dodecenoyl-CoA <=> (S)-3-Hydroxydodecanoyl-CoA. (S)-3-Hydroxydodecanoyl-CoA <=> 2-trans-Dodecenoyl-CoA + H2O (R04170, EC 4.2.1.17). Catalysed by enoyl-CoA hydratase: echs1; enoyl-CoA hydratase / long-chain 3-hydroxyacyl-CoA dehydrogenase: 140467200.
11) (S)-3-Hydroxydodecanoyl-CoA <=> 3-Oxododecanoyl-CoA. (S)-3-Hydroxydodecanoyl-CoA + NAD+ <=> 3-Oxododecanoyl-CoA + NADH + H+ (R04741, EC 1.1.1.211, 1.1.1.35). Catalysed by 3-hydroxyacyl-CoA dehydrogenase: hadh; enoyl-CoA hydratase / long-chain 3-hydroxyacyl-CoA dehydrogenase: 140467200.
12) 3-Oxododecanoyl-CoA <=> Decanoyl-CoA + Acetyl-CoA. Decanoyl-CoA + Acetyl-CoA <=> CoA + 3-Oxododecanoyl-CoA (R04742, EC 2.3.1.16). Catalysed by acetyl-CoA acyltransferase 2: acaa2; acetyl-CoA acyltransferase: hadhb; acetyl-CoA acyltransferase 1: acaa1.
13) Decanoyl-CoA => trans-Dec-2-enoyl-CoA. Decanoyl-CoA + FAD <=> trans-Dec-2-enoyl-CoA + FADH2 (R04754, EC 1.3.3.6, 1.3.8.7). Catalysed by acyl-CoA oxidase: acox1, acox3; acyl-CoA dehydrogenase: acadm.
14) trans-Dec-2-enoyl-CoA <=> (S)-Hydroxydecanoyl-CoA. (S)-Hydroxydecanoyl-CoA <=> trans-Dec-2-enoyl-CoA + H2O (R04744, EC 4.2.1.17). Catalysed by enoyl-CoA hydratase: echs1; enoyl-CoA hydratase / long-chain 3-hydroxyacyl-CoA dehydrogenase: 140467200.
15) (S)-Hydroxydecanoyl-CoA <=> 3-Oxodecanoyl-CoA. (S)-Hydroxydecanoyl-CoA + NAD+ <=> 3-Oxodecanoyl-CoA + NADH + H+ (R04743, EC 1.1.1.211, 1.1.1.35). Catalysed by 3-hydroxyacyl-CoA dehydrogenase: hadh; enoyl-CoA hydratase / long-chain 3-hydroxyacyl-CoA dehydrogenase: 140467200.
16) 3-Oxodecanoyl-CoA <=> Octanoyl-CoA + Acetyl-CoA. Octanoyl-CoA + Acetyl-CoA <=> CoA + 3-Oxodecanoyl-CoA (R03778, EC 2.3.1.16). Catalysed by acetyl-CoA acyltransferase 2: acaa2; acetyl-CoA acyltransferase: hadhb; acetyl-CoA acyltransferase 1: acaa1.
17) Octanoyl-CoA => trans-Oct-2-enoyl-CoA. Octanoyl-CoA + FAD <=> trans-Oct-2-enoyl-CoA + FADH2 (R03777, EC 1.3.3.6, 1.3.8.7). Catalysed by acyl-CoA oxidase: acox1, acox3; acyl-CoA dehydrogenase: acadm.
18) trans-Oct-2-enoyl-CoA <=> (S)-3-Hydroxyoctanoyl-CoA. (S)-3-Hydroxyoctanoyl-CoA <=> trans-Oct-2-enoyl-CoA + H2O (R04746, EC 4.2.1.17). Catalysed by enoyl-CoA hydratase: echs1; enoyl-CoA hydratase / long-chain 3-hydroxyacyl-CoA dehydrogenase: 140467200.
19) (S)-3-Hydroxyoctanoyl-CoA <=> 3-Oxooctanoyl-CoA. (S)-3-Hydroxyoctanoyl-CoA + NAD+ <=> 3-Oxooctanoyl-CoA + NADH + H+ (R04745, EC 1.1.1.211, 1.1.1.35). Catalysed by 3-hydroxyacyl-CoA dehydrogenase: hadh; enoyl-CoA hydratase / long-chain 3-hydroxyacyl-CoA dehydrogenase: 140467200.
20) 3-Oxooctanoyl-CoA <=> Hexanoyl-CoA + Acetyl-CoA. Hexanoyl-CoA + Acetyl-CoA <=> CoA + 3-Oxooctanoyl-CoA (R04747, EC 2.3.1.16). Catalysed by acetyl-CoA acyltransferase 2: acaa2; acetyl-CoA acyltransferase: hadhb; acetyl-CoA acyltransferase 1: acaa1.
21) Hexanoyl-CoA => trans-Hex-2-enoyl-CoA. Hexanoyl-CoA + FAD <=> trans-Hex-2-enoyl-CoA + FADH2 (R04751, EC 1.3.3.6, 1.3.8.1, 1.3.8.5, 1.3.8.7). Catalysed by acyl-CoA oxidase: acox1, acox3; butyryl-CoA dehydrogenase: acads (140487878); acyl-CoA dehydrogenase: acadm; short-chain 2-methylacyl-CoA dehydrogenase: acadsb (140463487).
22) trans-Hex-2-enoyl-CoA <=> (S)-Hydroxyhexanoyl-CoA. (S)-Hydroxyhexanoyl-CoA <=> trans-Hex-2-enoyl-CoA + H2O (R04749, EC 4.2.1.17). Catalysed by enoyl-CoA hydratase: echs1; enoyl-CoA hydratase / long-chain 3-hydroxyacyl-CoA dehydrogenase: 140467200.
23) (S)-Hydroxyhexanoyl-CoA <=> 3-Oxohexanoyl-CoA. (S)-Hydroxyhexanoyl-CoA + NAD+ <=> 3-Oxohexanoyl-CoA + NADH + H+ (R04748, EC 1.1.1.211, 1.1.1.35). Catalysed by 3-hydroxyacyl-CoA dehydrogenase: hadh; enoyl-CoA hydratase / long-chain 3-hydroxyacyl-CoA dehydrogenase: 140467200.
24) 3-Oxohexanoyl-CoA <=> Butanoyl-CoA + Acetyl-CoA. Acetyl-CoA + Butanoyl-CoA <=> CoA + 3-Oxohexanoyl-CoA (R01177, EC 2.3.1.16, 2.3.1.9). Catalysed by acetyl-CoA C-acetyltransferase: acat1 (140481377), acat2 (140483127); acetyl-CoA acyltransferase 2: acaa2; acetyl-CoA acyltransferase: hadhb; acetyl-CoA acyltransferase 1: acaa1.
25) Butanoyl-CoA <=> Crotonoyl-CoA. Butanoyl-CoA + FAD <=> FADH2 + Crotonoyl-CoA (R01175, EC 1.3.3.6, 1.3.8.1, 1.3.8.7). Catalysed by acyl-CoA oxidase: acox1, acox3; butyryl-CoA dehydrogenase: acads; acyl-CoA dehydrogenase: acadm; short-chain 2-methylacyl-CoA dehydrogenase: acadsb.
26) Crotonoyl-CoA <=> (S)-3-Hydroxybutanoyl-CoA. (S)-3-Hydroxybutanoyl-CoA <=> Crotonoyl-CoA + H2O (R03026, EC 4.2.1.17). Catalysed by enoyl-CoA hydratase: echs1; enoyl-CoA hydratase / long-chain 3-hydroxyacyl-CoA dehydrogenase: 140467200.
27) (S)-3-Hydroxybutanoyl-CoA <=> Acetoacetyl-CoA. (S)-3-Hydroxybutanoyl-CoA + NAD+ <=> Acetoacetyl-CoA + NADH + H+ (R01975, EC 1.1.1.35). Catalysed by 3-hydroxyacyl-CoA dehydrogenase: hadh.
28) Acetoacetyl-CoA <=> Acetyl-CoA. 2 Acetyl-CoA <=> CoA + Acetoacetyl-CoA (R00238, EC 2.3.1.16, 2.3.1.9). Catalysed by acetyl-CoA C-acetyltransferase: acat1, acat2; acetyl-CoA acyltransferase 2: acaa2; acetyl-CoA acyltransferase: hadhb; acetyl-CoA acyltransferase 1: acaa1.

## Fatty acid elongation in mitochondria (module M00085, complete in this genome)
1) Acyl-CoA + Acetyl-CoA => 3-Oxoacyl-CoA. Acyl-CoA + Acetyl-CoA <=> CoA + 3-Oxoacyl-CoA (R00391, EC 2.3.1.16). Catalysed by acetyl-CoA acyltransferase 2: acaa2; acetyl-CoA acyltransferase: hadhb.
2) 3-Oxoacyl-CoA => (3S)-3-Hydroxyacyl-CoA. (3S)-3-Hydroxyacyl-CoA + NAD+ <=> 3-Oxoacyl-CoA + NADH + H+ (R01778, EC 1.1.1.211, 1.1.1.35). Catalysed by 3-hydroxyacyl-CoA dehydrogenase: hadh; enoyl-CoA hydratase / long-chain 3-hydroxyacyl-CoA dehydrogenase: 140467200.
3) (3S)-3-Hydroxyacyl-CoA => trans-2,3-Dehydroacyl-CoA. (3S)-3-Hydroxyacyl-CoA <=> trans-2,3-Dehydroacyl-CoA + H2O (R02685, EC 4.2.1.17). Catalysed by enoyl-CoA hydratase: echs1; enoyl-CoA hydratase / long-chain 3-hydroxyacyl-CoA dehydrogenase: 140467200.
4) trans-2,3-Dehydroacyl-CoA => Acyl-CoA. Acyl-CoA + NADP+ <=> trans-2,3-Dehydroacyl-CoA + NADPH + H+ (R07162, EC 1.3.1.38). Catalysed by mitochondrial enoyl-[acyl-carrier protein] reductase / trans-2-enoyl-CoA reductase: mecr.
5) From the substrate of step 1: Butanoyl-CoA + Acetyl-CoA <=> 3-Oxohexanoyl-CoA. Reaction R01177 (acat1, acat2, acaa2, hadhb, acaa1), as in step 24 of module M00087.
6) 3-Oxohexanoyl-CoA <=> (S)-Hydroxyhexanoyl-CoA. Reaction R04748 (hadh, 140467200), as in step 23 of module M00087.
7) (S)-Hydroxyhexanoyl-CoA <=> trans-Hex-2-enoyl-CoA. Reaction R04749 (echs1, 140467200), as in step 22 of module M00087.
8) trans-Hex-2-enoyl-CoA => Hexanoyl-CoA. trans-Hex-2-enoyl-CoA + NADPH + H+ <=> Hexanoyl-CoA + NADP+ (R06985, EC 1.3.1.38). Catalysed by mitochondrial enoyl-[acyl-carrier protein] reductase / trans-2-enoyl-CoA reductase: mecr.
9) Hexanoyl-CoA + Acetyl-CoA <=> 3-Oxooctanoyl-CoA. Reaction R04747 (acaa2, hadhb, acaa1), as in step 20 of module M00087.
10) 3-Oxooctanoyl-CoA <=> (S)-3-Hydroxyoctanoyl-CoA. Reaction R04745 (hadh, 140467200), as in step 19 of module M00087.
11) (S)-3-Hydroxyoctanoyl-CoA <=> trans-Oct-2-enoyl-CoA. Reaction R04746 (echs1, 140467200), as in step 18 of module M00087.
12) trans-Oct-2-enoyl-CoA => Octanoyl-CoA. Octanoyl-CoA + NADP+ <=> trans-Oct-2-enoyl-CoA + NADPH + H+ (R03776, EC 1.3.1.38). Catalysed by mitochondrial enoyl-[acyl-carrier protein] reductase / trans-2-enoyl-CoA reductase: mecr.
13) Octanoyl-CoA + Acetyl-CoA <=> 3-Oxodecanoyl-CoA. Reaction R03778 (acaa2, hadhb, acaa1), as in step 16 of module M00087.
14) 3-Oxodecanoyl-CoA <=> (S)-Hydroxydecanoyl-CoA. Reaction R04743 (hadh, 140467200), as in step 15 of module M00087.
15) (S)-Hydroxydecanoyl-CoA <=> trans-Dec-2-enoyl-CoA. Reaction R04744 (echs1, 140467200), as in step 14 of module M00087.
16) trans-Dec-2-enoyl-CoA => Decanoyl-CoA. Decanoyl-CoA + NADP+ <=> trans-Dec-2-enoyl-CoA + NADPH + H+ (R04753, EC 1.3.1.38). Catalysed by mitochondrial enoyl-[acyl-carrier protein] reductase / trans-2-enoyl-CoA reductase: mecr.
17) Decanoyl-CoA + Acetyl-CoA <=> 3-Oxododecanoyl-CoA. Reaction R04742 (acaa2, hadhb, acaa1), as in step 12 of module M00087.
18) 3-Oxododecanoyl-CoA <=> (S)-3-Hydroxydodecanoyl-CoA. Reaction R04741 (hadh, 140467200), as in step 11 of module M00087.
19) (S)-3-Hydroxydodecanoyl-CoA <=> 2-trans-Dodecenoyl-CoA. Reaction R04170 (echs1, 140467200), as in step 10 of module M00087.
20) 2-trans-Dodecenoyl-CoA => Lauroyl-CoA. Lauroyl-CoA + NADP+ <=> 2-trans-Dodecenoyl-CoA + NADPH + H+ (R03856, EC 1.3.1.38). Catalysed by mitochondrial enoyl-[acyl-carrier protein] reductase / trans-2-enoyl-CoA reductase: mecr.
21) Lauroyl-CoA + Acetyl-CoA <=> 3-Oxotetradecanoyl-CoA. Reaction R03858 (acaa2, hadhb, acaa1), as in step 8 of module M00087.
22) 3-Oxotetradecanoyl-CoA <=> (S)-3-Hydroxytetradecanoyl-CoA. Reaction R04739 (hadh, 140467200), as in step 7 of module M00087.
23) (S)-3-Hydroxytetradecanoyl-CoA <=> trans-Tetradec-2-enoyl-CoA. Reaction R04740 (echs1, 140467200), as in step 6 of module M00087.
24) trans-Tetradec-2-enoyl-CoA => Tetradecanoyl-CoA. Tetradecanoyl-CoA + NADP+ <=> trans-Tetradec-2-enoyl-CoA + NADPH + H+ (R03989, EC 1.3.1.38). Catalysed by mitochondrial enoyl-[acyl-carrier protein] reductase / trans-2-enoyl-CoA reductase: mecr.
25) Tetradecanoyl-CoA + Acetyl-CoA <=> 3-Oxopalmitoyl-CoA. Reaction R03991 (acaa2, hadhb, acaa1), as in step 4 of module M00087.
26) 3-Oxopalmitoyl-CoA <=> (S)-3-Hydroxyhexadecanoyl-CoA. Reaction R04737 (hadh, 140467200), as in step 3 of module M00087.
27) (S)-3-Hydroxyhexadecanoyl-CoA <=> trans-Hexadec-2-enoyl-CoA. Reaction R04738 (echs1, 140467200), as in step 2 of module M00087.
28) trans-Hexadec-2-enoyl-CoA => Palmitoyl-CoA. Palmitoyl-CoA + NADP+ <=> trans-Hexadec-2-enoyl-CoA + NADPH + H+ (R01278, EC 1.3.1.38). Catalysed by mitochondrial enoyl-[acyl-carrier protein] reductase / trans-2-enoyl-CoA reductase: mecr.

## beta-Oxidation, peroxisome, VLCFA (module M00861, complete in this genome)
1) (6Z,9Z,12Z,15Z,18Z,21Z)-Tetracosahexaenoyl-CoA => (2E,6Z,9Z,12Z,15Z,18Z,21Z)-Tetracosaheptaenoyl-CoA. (6Z,9Z,12Z,15Z,18Z,21Z)-Tetracosahexaenoyl-CoA + Oxygen <=> (2E,6Z,9Z,12Z,15Z,18Z,21Z)-Tetracosaheptaenoyl-CoA + Hydrogen peroxide (R07934, EC 1.3.3.6). Catalysed by acyl-CoA oxidase: acox1, acox3.
2) (2E,6Z,9Z,12Z,15Z,18Z,21Z)-Tetracosaheptaenoyl-CoA => (3R,6Z,9Z,12Z,15Z,18Z,21Z)-3-Hydroxytetracosahexaenoyl-CoA. (3R,6Z,9Z,12Z,15Z,18Z,21Z)-3-Hydroxytetracosahexaenoyl-CoA <=> (2E,6Z,9Z,12Z,15Z,18Z,21Z)-Tetracosaheptaenoyl-CoA + H2O (R07935, EC 4.2.1.119). Catalysed by (3R)-3-hydroxyacyl-CoA dehydrogenase / 3a,7a,12a-trihydroxy-5b-cholest-24-enoyl-CoA hydratase / enoyl-CoA hydratase 2: hsd17b4 (140485834).
3) (3R,6Z,9Z,12Z,15Z,18Z,21Z)-3-Hydroxytetracosahexaenoyl-CoA => (6Z,9Z,12Z,15Z,18Z,21Z)-3-Oxotetracosahexaenoyl-CoA. (3R,6Z,9Z,12Z,15Z,18Z,21Z)-3-Hydroxytetracosahexaenoyl-CoA + NAD+ <=> (6Z,9Z,12Z,15Z,18Z,21Z)-3-Oxotetracosahexaenoyl-CoA + NADH + H+ (R07936, EC 1.1.1.-). Catalysed by (3R)-3-hydroxyacyl-CoA dehydrogenase / 3a,7a,12a-trihydroxy-5b-cholest-24-enoyl-CoA hydratase / enoyl-CoA hydratase 2: hsd17b4.
4) (6Z,9Z,12Z,15Z,18Z,21Z)-3-Oxotetracosahexaenoyl-CoA => (4Z,7Z,10Z,13Z,16Z,19Z)-Docosahexaenoyl-CoA. (4Z,7Z,10Z,13Z,16Z,19Z)-Docosahexaenoyl-CoA + Acetyl-CoA <=> CoA + (6Z,9Z,12Z,15Z,18Z,21Z)-3-Oxotetracosahexaenoyl-CoA (R07937, EC 2.3.1.16, 2.3.1.176). Catalysed by acetyl-CoA acyltransferase 1: acaa1; sterol carrier protein 2: scp2a (140479867).
5) New starting compound: (6Z,9Z,12Z,15Z,18Z)-Tetracosapentaenoyl-CoA => (2E,6Z,9Z,12Z,15Z,18Z)-Tetracosahexaenoyl-CoA. (6Z,9Z,12Z,15Z,18Z)-Tetracosapentaenoyl-CoA + Oxygen <=> (2E,6Z,9Z,12Z,15Z,18Z)-Tetracosahexaenoyl-CoA + Hydrogen peroxide (R07950, EC 1.3.3.6). Catalysed by acyl-CoA oxidase: acox1, acox3.
6) (2E,6Z,9Z,12Z,15Z,18Z)-Tetracosahexaenoyl-CoA => (3R,6Z,9Z,12Z,15Z,18Z)-3-Hydroxytetracosapentaenoyl-CoA. (3R,6Z,9Z,12Z,15Z,18Z)-3-Hydroxytetracosapentaenoyl-CoA <=> (2E,6Z,9Z,12Z,15Z,18Z)-Tetracosahexaenoyl-CoA + H2O (R07951, EC 4.2.1.119). Catalysed by (3R)-3-hydroxyacyl-CoA dehydrogenase / 3a,7a,12a-trihydroxy-5b-cholest-24-enoyl-CoA hydratase / enoyl-CoA hydratase 2: hsd17b4.
7) (3R,6Z,9Z,12Z,15Z,18Z)-3-Hydroxytetracosapentaenoyl-CoA => (6Z,9Z,12Z,15Z,18Z)-3-Oxotetracosapentaenoyl-CoA. (3R,6Z,9Z,12Z,15Z,18Z)-3-Hydroxytetracosapentaenoyl-CoA + NAD+ <=> (6Z,9Z,12Z,15Z,18Z)-3-Oxotetracosapentaenoyl-CoA + NADH + H+ (R07952, EC 1.1.1.-). Catalysed by (3R)-3-hydroxyacyl-CoA dehydrogenase / 3a,7a,12a-trihydroxy-5b-cholest-24-enoyl-CoA hydratase / enoyl-CoA hydratase 2: hsd17b4.
8) (6Z,9Z,12Z,15Z,18Z)-3-Oxotetracosapentaenoyl-CoA => (4Z,7Z,10Z,13Z,16Z)-Docosapentaenoyl-CoA. (4Z,7Z,10Z,13Z,16Z)-Docosapentaenoyl-CoA + Acetyl-CoA <=> CoA + (6Z,9Z,12Z,15Z,18Z)-3-Oxotetracosapentaenoyl-CoA (R07953, EC 2.3.1.16, 2.3.1.176). Catalysed by acetyl-CoA acyltransferase 1: acaa1; sterol carrier protein 2: scp2a.

## Fatty acid biosynthesis, initiation (module M00082, complete in this genome)
1) Acetyl-CoA => Malonyl-CoA. ATP + Acetyl-CoA + HCO3- <=> ADP + Orthophosphate + Malonyl-CoA (R00742, EC 6.4.1.2). Catalysed by acetyl-CoA carboxylase / biotin carboxylase 1: acaca (140491475).
2) Malonyl-CoA => Malonyl-[acyl-carrier protein]. Malonyl-CoA + Acyl-carrier protein <=> CoA + Malonyl-[acyl-carrier protein] (R01626, EC 2.3.1.85). Catalysed by fatty acid synthase, animal type: fasn.
3) From the substrate of step 1: Acetyl-CoA => Acetyl-[acyl-carrier protein]. Acetyl-CoA + Acyl-carrier protein <=> CoA + Acetyl-[acyl-carrier protein] (R01624, EC 2.3.1.85). Catalysed by fatty acid synthase, animal type: fasn.
4) Acetyl-[acyl-carrier protein] + Malonyl-[acyl-carrier protein] => Acetoacetyl-[acp]. Reaction R04355 (fasn, oxsm), as in step 1 of module M00083.

## Further reactions
Hexadecanoic acid => Palmitoyl-CoA. ATP + Hexadecanoic acid + CoA <=> AMP + Palmitoyl-CoA + Diphosphate (R01280, EC 6.2.1.3). Catalysed by long-chain-fatty-acid---CoA ligase: 140495872; long-chain-fatty-acid---CoA ligase: 140478761, acsbg2 (140494626).
Hexadecanoyl-[acp] => Hexadecanoic acid. Hexadecanoyl-[acp] + H2O <=> Acyl-carrier protein + Hexadecanoic acid (R01706, EC 2.3.1.85). Catalysed by fatty acid synthase, animal type: fasn.
Hexadecanoyl-[acp] => 3-Oxostearoyl-[acp]. Hexadecanoyl-[acp] + Malonyl-[acyl-carrier protein] <=> 3-Oxostearoyl-[acp] + Acyl-carrier protein + CO2 (R07762, EC 2.3.1.179, 2.3.1.199). Catalysed by 3-oxoacyl-[acyl-carrier-protein] synthase II: oxsm; elongation of very long chain fatty acids protein 6: elovl6 (140483796), 140484690.
Palmitoyl-CoA => Hexadecanoic acid. Palmitoyl-CoA + H2O <=> CoA + Hexadecanoic acid (R01274, EC 3.1.2.22). Catalysed by palmitoyl-protein thioesterase: ppt1 (140453598), 140453599, ppt2b (140455274).
Palmitoyl-CoA => 3-Oxostearoyl-CoA. Malonyl-CoA + Palmitoyl-CoA <=> 3-Oxostearoyl-CoA + CoA + CO2 (R07758, EC 2.3.1.199). Catalysed by elongation of very long chain fatty acids protein 6: elovl6, 140484690.
3-Oxostearoyl-CoA => 3-Hydroxyoctadecanoyl-CoA. 3-Oxostearoyl-CoA + NADPH + H+ <=> 3-Hydroxyoctadecanoyl-CoA + NADP+ (R07759, EC 1.1.1.330). Catalysed by 17beta-estradiol 17-dehydrogenase / very-long-chain 3-oxoacyl-CoA reductase: hsd20b2 (140492612), hsd17b12a (140493792).
3-Hydroxyoctadecanoyl-CoA => (2E)-Octadecenoyl-CoA. 3-Hydroxyoctadecanoyl-CoA <=> (2E)-Octadecenoyl-CoA + H2O (R07760, EC 4.2.1.134). Catalysed by very-long-chain (3R)-3-hydroxyacyl-CoA dehydratase: hacd3 (140469109), hacd1 (140480688), hacd2 (140482430), hacd4 (140491835).
(2E)-Octadecenoyl-CoA => Stearoyl-CoA. (2E)-Octadecenoyl-CoA + NADPH + H+ <=> Stearoyl-CoA + NADP+ (R07761, EC 1.3.1.93). Catalysed by very-long-chain enoyl-CoA reductase: tecrb (140467971), 140480058.
Links Stearoyl-CoA and Oleoyl-CoA. Stearoyl-CoA + 2 Ferrocytochrome b5 + Oxygen + 2 H+ <=> Oleoyl-CoA + 2 Ferricytochrome b5 + 2 H2O (R02222, EC 1.14.19.1). Catalysed by stearoyl-CoA desaturase (Delta-9 desaturase): 140458623, scd (140484605).
Linoleoyl-CoA => gamma-Linolenoyl-CoA. Linoleoyl-CoA + 2 Ferrocytochrome b5 + Oxygen + 2 H+ <=> gamma-Linolenoyl-CoA + 2 Ferricytochrome b5 + 2 H2O (R03814, EC 1.14.19.3). Catalysed by acyl-CoA 6-desaturase (Delta-6 desaturase): 140493574.
(9Z,12Z,15Z)-Octadecatrienoyl-CoA => (6Z,9Z,12Z,15Z)-Octadecatetraenoyl-CoA. (9Z,12Z,15Z)-Octadecatrienoyl-CoA + 2 Ferrocytochrome b5 + Oxygen + 2 H+ <=> (6Z,9Z,12Z,15Z)-Octadecatetraenoyl-CoA + 2 Ferricytochrome b5 + 2 H2O (R07933, EC 1.14.19.3). Catalysed by acyl-CoA 6-desaturase (Delta-6 desaturase): 140493574.
Oleoyl-CoA => (6Z,9Z)-Octadecadienoyl-CoA. Oleoyl-CoA + 2 Ferrocytochrome b5 + Oxygen + 2 H+ <=> (6Z,9Z)-Octadecadienoyl-CoA + 2 Ferricytochrome b5 + 2 H2O (R12167, EC 1.14.19.3). Catalysed by acyl-CoA 6-desaturase (Delta-6 desaturase): 140493574.
L-Palmitoylcarnitine => Palmitoyl-CoA. Palmitoyl-CoA + L-Carnitine <=> CoA + L-Palmitoylcarnitine (R01923, EC 2.3.1.21). Catalysed by carnitine O-palmitoyltransferase 2: cpt2 (140479860).
(9Z,12Z,15Z,18Z,21Z)-Tetracosapentaenoyl-CoA => (6Z,9Z,12Z,15Z,18Z,21Z)-Tetracosahexaenoyl-CoA. (9Z,12Z,15Z,18Z,21Z)-Tetracosapentaenoyl-CoA + 2 Ferrocytochrome b5 + Oxygen + 2 H+ <=> (6Z,9Z,12Z,15Z,18Z,21Z)-Tetracosahexaenoyl-CoA + 2 Ferricytochrome b5 + 2 H2O (R11110, EC 1.14.19.3). Catalysed by acyl-CoA 6-desaturase (Delta-6 desaturase): 140493574.
(9Z,12Z,15Z,18Z)-Tetracosatetraenoyl-CoA => (6Z,9Z,12Z,15Z,18Z)-Tetracosapentaenoyl-CoA. (9Z,12Z,15Z,18Z)-Tetracosatetraenoyl-CoA + 2 Ferrocytochrome b5 + Oxygen + 2 H+ <=> (6Z,9Z,12Z,15Z,18Z)-Tetracosapentaenoyl-CoA + 2 Ferricytochrome b5 + 2 H2O (R11111, EC 1.14.19.3). Catalysed by acyl-CoA 6-desaturase (Delta-6 desaturase): 140493574.
Icosenoyl-CoA => (8Z,11Z)-Icosadienoyl-CoA. Icosenoyl-CoA + 2 Ferrocytochrome b5 + Oxygen + 2 H+ <=> (8Z,11Z)-Icosadienoyl-CoA + 2 Ferricytochrome b5 + 2 H2O (R12168, EC 1.14.19.3). Catalysed by acyl-CoA 6-desaturase (Delta-6 desaturase): 140493574.
(8Z,11Z)-Icosadienoyl-CoA => (5Z,8Z,11Z)-Icosatrienoyl-CoA. (8Z,11Z)-Icosadienoyl-CoA + 2 Ferrocytochrome b5 + Oxygen + 2 H+ <=> (5Z,8Z,11Z)-Icosatrienoyl-CoA + 2 Ferricytochrome b5 + 2 H2O (R12169, EC 1.14.19.44). Catalysed by acyl-CoA (8-3)-desaturase (Delta-5 desaturase): 140493572.
(11Z,14Z,17Z)-Icosatrienoyl-CoA => (8Z,11Z,14Z,17Z)-Icosatetraenoyl-CoA. (11Z,14Z,17Z)-Icosatrienoyl-CoA + 2 Ferrocytochrome b5 + Oxygen + 2 H+ <=> (8Z,11Z,14Z,17Z)-Icosatetraenoyl-CoA + 2 Ferricytochrome b5 + 2 H2O (R12170, EC 1.14.19.3). Catalysed by acyl-CoA 6-desaturase (Delta-6 desaturase): 140493574.
(8Z,11Z,14Z,17Z)-Icosatetraenoyl-CoA => (5Z,8Z,11Z,14Z,17Z)-Icosapentaenoyl-CoA. (8Z,11Z,14Z,17Z)-Icosatetraenoyl-CoA + 2 Ferrocytochrome b5 + Oxygen + 2 H+ <=> (5Z,8Z,11Z,14Z,17Z)-Icosapentaenoyl-CoA + 2 Ferricytochrome b5 + 2 H2O (R11060, EC 1.14.19.44). Catalysed by acyl-CoA (8-3)-desaturase (Delta-5 desaturase): 140493572.
(11Z,14Z)-Icosadienoyl-CoA => 8,11,14-Eicosatrienoyl-CoA. (11Z,14Z)-Icosadienoyl-CoA + 2 Ferrocytochrome b5 + Oxygen + 2 H+ <=> 8,11,14-Eicosatrienoyl-CoA + 2 Ferricytochrome b5 + 2 H2O (R12171, EC 1.14.19.3). Catalysed by acyl-CoA 6-desaturase (Delta-6 desaturase): 140493574.
8,11,14-Eicosatrienoyl-CoA => Arachidonyl-CoA. 8,11,14-Eicosatrienoyl-CoA + 2 Ferrocytochrome b5 + Oxygen + 2 H+ <=> Arachidonyl-CoA + 2 Ferricytochrome b5 + 2 H2O (R11059, EC 1.14.19.44). Catalysed by acyl-CoA (8-3)-desaturase (Delta-5 desaturase): 140493572.
Malonate => Malonyl-CoA. ATP + Malonate + CoA <=> AMP + Diphosphate + Malonyl-CoA (R12300, EC 6.2.1.76, 6.2.1.-). Catalysed by malonyl-CoA/methylmalonyl-CoA synthetase: acsf3 (140496246).

## Other genes on the map
elovl5 (140464829): elongation of very long chain fatty acids protein 5 [K10244; EC 2.3.1.199]
elovl4a (140458751): elongation of very long chain fatty acids protein 4 [K10249; EC 2.3.1.199]
elovl8b (140479970): elongation of very long chain fatty acids protein 4 [K10249; EC 2.3.1.199]
140484682: elongation of very long chain fatty acids protein 4 [K10249; EC 2.3.1.199]
elovl7a (140477359): elongation of very long chain fatty acids protein 7 [K10250; EC 2.3.1.199]
hsd17b8 (140455610): 17beta-estradiol 17-dehydrogenase / 3alpha(17beta)-hydroxysteroid dehydrogenase (NAD+) / 3-oxoacyl-[acyl-carrier protein] reductase alpha subunit [K13370; EC 1.1.1.62, 1.1.1.239]

## Modules complete in this genome
beta-Oxidation, acyl-CoA synthesis (M00086)
Fatty acid elongation in endoplasmic reticulum (M00415)
Fatty acid biosynthesis, initiation (M00082)
Fatty acid biosynthesis, elongation (M00083)
Fatty acid elongation in mitochondria (M00085)
beta-Oxidation (M00087)
beta-Oxidation, peroxisome, VLCFA (M00861)
